Sulfur metabolism in Faucicola osloensis
Subsystem of KBase model GCF_001553955.1, a genome-scale metabolic model of Faucicola osloensis. It holds 4 reactions and 3 genes.
The model file names no subsystems; reactions are grouped by the subsystem or pathway that their identifiers have in BiGG, VMH, KEGG or MetaCyc, so a group may be only a fragment of its pathway.

1. AMP,sulfite:thioredoxin-disulfide oxidoreductase(adenosine-5'-phosphosulfate-forming) (rxn05256_c0), EC 1.8.4.10
   APS + trdrd => AMP + H+ + Sulfite + trdox  (cytosol)
   Genes: AXE82_RS01650

2. hydrogen-sulfide:NADP+ oxidoreductase (rxn00623_c0), EC 1.8.1.2, 1.8.2.2
   3 H2O + 3 NADP + H2S <=> 3 NADPH + 3 H+ + Sulfite  (cytosol)
   Genes: AXE82_RS01660

3. adenosine 3',5'-bisphosphate,sulfite:oxidized-thioredoxin oxidoreductase (3'-phosphoadenosine-5'-phosphosulfate -forming) (rxn05239_c0), EC 1.8.4.8
   3-phosphoadenylylsulfate + trdrd => Adenosine 3-5-bisphosphate + H+ + Sulfite + trdox  (cytosol)
   Genes: AXE82_RS01650

4. FMNH2-dependent monooxygenase (methanesulfonate) (rxn08468_c0), EC 1.14.14.34
   O2 + FMNH2 + methanesulfonate => H2O + FMN + Formaldehyde + H+ + Sulfite  (cytosol)
   Genes: ssuD

Genes: AXE82_RS01650, ssuD, AXE82_RS01660